Pyrimidine synthesis in Bacillus cereus VD169
Subsystem of AGORA2 Bacillus cereus VD169, a genome-scale metabolic model of Bacillus cereus VD169, version 2.01. It holds 21 reactions and 21 genes.

- 2 ATP + L-glutamine + H2O + Bicarbonate => 2 ADP + Carbamoyl phosphate + L-glutamate + 2 H+ + phosphate in the cytosol. Carbamoyl-Phosphate Synthase (Glutamine-Hydrolysing) (EC 6.3.5.5), encoded by 1053241.3.3587_1.peg or 1053241.3.3588_4.peg.
- L-aspartate + Carbamoyl phosphate => N-Carbamoyl-L-aspartate + H+ + phosphate in the cytosol. aspartate carbamoyltransferase (EC 2.1.3.2), encoded by 1053241.3.3590_5.peg.
- (S)-dihydroorotate + H2O <=> N-Carbamoyl-L-aspartate + H+ in the cytosol. Dihydroorotase (EC 3.5.2.3), encoded by 1053241.3.3589_6.peg.
- ATP + L-glutamine + H2O + UTP => ADP + CTP + L-glutamate + 2 H+ + phosphate in the cytosol. CTP Synthase (Glutamine) (EC 6.3.4.2), encoded by 1053241.3.5051_19.peg.
- Orotate + 5-Phospho-alpha-D-ribose 1-diphosphate => Orotidine 5-phosphate + Diphosphate in the cytosol. Orotidine-5-phosphate pyrophosphate phosphoribosyltransferase (EC 2.4.2.10), encoded by 1053241.3.3583_13.peg.
- H+ + Orotidine 5-phosphate => CO2 + UMP in the cytosol. Orotidine-5-Phosphate Decarboxylase (EC 4.1.1.23), encoded by 1053241.3.3584_14.peg.
- ATP + Uridine => ADP + H+ + UMP in the cytosol. Uridine Kinase (ATP:Uridine) (EC 2.7.1.213, 2.7.1.48), encoded by IKA_RS20680 or (IKA_RS14085 or WP_000537078.1 or WP_001080568.1 or IKA_RS13805 or WP_000106114.1).
- Cytidine + dCTP => CMP + dCDP + H+ in the cytosol. cytidine kinase (dCTP:Cytidine) (EC 2.7.1.48), encoded by IKA_RS20680.
- Cytidine + dUTP => CMP + dUDP + H+ in the cytosol. cytidine kinase (dUTP:Cytidine) (EC 2.7.1.48), encoded by IKA_RS20680.
- Cytidine + dATP => CMP + dADP + H+ in the cytosol. cytidine kinase (dATP:Cytidine) (EC 2.7.1.48), encoded by IKA_RS20680.
- Cytidine + dGTP => CMP + dGDP + H+ in the cytosol. cytidine kinase (dGTP:Cytidine) (EC 2.7.1.48), encoded by IKA_RS20680.
- Cytidine + dTTP => CMP + dTDP + H+ in the cytosol. cytidine kinase (dTTP:Cytidine) (EC 2.7.1.48), encoded by IKA_RS20680.
- GTP + Uridine => GDP + H+ + UMP in the cytosol. uridine kinase (GTP:Uridine) (EC 2.7.1.48), encoded by IKA_RS20680 or (WP_000106114.1 or WP_001080568.1 or IKA_RS13805 or IKA_RS14085 or WP_000537078.1).
- ITP(3-) + Uridine => H+ + IDP(3-) + UMP in the cytosol. uridine kinase (ITP:Uridine) (EC 2.7.1.48), encoded by IKA_RS20680 or (WP_000537078.1 or IKA_RS14085 or WP_000106114.1 or IKA_RS13805 or WP_001080568.1).
- Uridine + UTP => H+ + UDP + UMP in the cytosol. uridine kinase (UTP:Uridine) (EC 2.7.1.48), encoded by IKA_RS20680.
- dCTP + Uridine => dCDP + H+ + UMP in the cytosol. uridine kinase (dCTP:Uridine) (EC 2.7.1.48), encoded by IKA_RS20680.
- dUTP + Uridine => dUDP + H+ + UMP in the cytosol. uridine kinase (dUTP:Uridine) (EC 2.7.1.48), encoded by IKA_RS20680.
- dATP + Uridine => dADP + H+ + UMP in the cytosol. uridine kinase (dATP:Uridine) (EC 2.7.1.48), encoded by IKA_RS20680.
- dGTP + Uridine => dGDP + H+ + UMP in the cytosol. uridine kinase (dGTP:Uridine) (EC 2.7.1.48), encoded by IKA_RS20680.
- dTTP + Uridine => dTDP + H+ + UMP in the cytosol. uridine kinase (dTTP:Uridine) (EC 2.7.1.48), encoded by IKA_RS20680.
- alpha-D-Ribose 5-phosphate + uracil <=> H2O + Pseudouridine 5-phosphate in the cytosol. yUMP synthetase (EC 4.2.1.70), encoded by (IKA_RS17750 and (IKA_RS00335 or IKA_RS21690 or IKA_RS01875)) or (IKA_RS18160 and unknown genes and IKA_RS22500 and (IKA_RS06850 or WP_000440557.1)).

Genes: 1053241.3.3590_5.peg, 1053241.3.3587_1.peg, 1053241.3.3588_4.peg, 1053241.3.5051_19.peg, 1053241.3.3589_6.peg, 1053241.3.3584_14.peg, 1053241.3.3583_13.peg, IKA_RS20680, IKA_RS14085, WP_000537078.1, WP_001080568.1, IKA_RS13805, WP_000106114.1, IKA_RS17750, IKA_RS00335, IKA_RS21690, IKA_RS01875, IKA_RS18160, IKA_RS22500, IKA_RS06850, WP_000440557.1